Pyruvate metabolism in an organism or community that the file does not name
Subsystem of test (bgruening/galaxytools), a genome-scale metabolic model of an organism or community that the file does not name. It holds 3 reactions and 3 genes.
The model file names no subsystems; reactions are grouped by the subsystem or pathway that their identifiers have in BiGG, VMH, KEGG or MetaCyc, so a group may be only a fragment of its pathway.

- Ethanol + NAD+ ⇌ Acetaldehyde + H+ + NADH in the cytosol. Alcohol dehydrogenase (ethanol) (EC 1.1.1.1, 1.1.1.71), encoded by AAC74323_1.
- Acetaldehyde + CoA + NAD+ ⇌ Acetyl-CoA + H+ + NADH in the cytosol. Acetaldehyde dehydrogenase (acetylating) (EC 1.2.1.10), encoded by AAC73454_1 or AAC74323_1.
- Acetyl-CoA + Phosphate ⇌ Acetyl phosphate + CoA in the cytosol. Phosphotransacetylase (EC 2.3.1.8), encoded by AAC75511_1.

Genes: AAC73454_1, AAC74323_1, AAC75511_1